One subsystem of 86332.0 (lanl/friendlyNets), a genome-scale metabolic model of Mogibacterium pumilum: 3 reactions.
The model file names no subsystems; reactions are grouped by the subsystem or pathway that their identifiers have in BiGG, VMH, KEGG or MetaCyc, so a group may be only a fragment of its pathway.

reaction | equation | compartment | EC | gene rule | PMID
RXN-9277 | NADPH + O2 + H+ + 3-Octaprenyl-4-hydroxybenzoate → 3,4-dihydroxy-5-all-trans-octaprenylbenzoate + H2O + NADP | cytosol | 1.14.13.- | - | -
3-octaprenyl-4,5-dihydroxybenzoate methyltransferase | S-Adenosyl-L-methionine + 3,4-dihydroxy-5-all-trans-octaprenylbenzoate → S-Adenosyl-homocysteine + H+ + 3-(3,7,11,15,19,23-octamethyltetracosa-2,6,10,14,18,22-hexaenyl) -4-hydroxy-5-methoxy-benzoic acid | cytosol | 2.1.1.114 | - | -
RXN-9283 | 3-(3,7,11,15,19,23-octamethyltetracosa-2,6,10,14,18,22-hexaenyl) -4-hydroxy-5-methoxy-benzoic acid + H+ → CO2 + 2-Octaprenyl-6-methoxyphenol | cytosol | 4.1.1.- | - | -

Subsystem: ubiquinol-8 biosynthesis (eukaryotic)